A KEGG organism pathway
Organism: Streptococcus equi subsp. equi 4047 (Prokaryotes > Bacteria > Bacilli > Streptococcus)
Projected from a reference pathway through KEGG orthologs, so not all of it need apply to this organism.

## Reactions
- 1D-myo-Inositol 3-phosphate => myo-Inositol. 1D-myo-Inositol 3-phosphate + H2O <=> myo-Inositol + Orthophosphate (R01187, EC 3.1.3.25). Catalysed by myo-inositol-1(or 4)-monophosphatase: SEQ_1040.
- Inositol 1-phosphate => myo-Inositol. Inositol 1-phosphate + H2O <=> myo-Inositol + Orthophosphate (R01185, EC 3.1.3.25). Catalysed by myo-inositol-1(or 4)-monophosphatase: SEQ_1040.
- Glycerone phosphate => D-Glyceraldehyde 3-phosphate. D-Glyceraldehyde 3-phosphate <=> Glycerone phosphate (R01015, EC 5.3.1.1). Catalysed by triosephosphate isomerase (TIM): SEQ_1503.
- myo-Inositol 4-phosphate => myo-Inositol. myo-Inositol 4-phosphate + H2O <=> myo-Inositol + Orthophosphate (R01186, EC 3.1.3.25). Catalysed by myo-inositol-1(or 4)-monophosphatase: SEQ_1040.
- scyllo-Inositol <=> 2,4,6/3,5-Pentahydroxycyclohexanone. scyllo-Inositol + NADP+ <=> 2,4,6/3,5-Pentahydroxycyclohexanone + NADPH + H+ (R09954, EC 1.1.1.-). Catalysed by scyllo-inositol 2-dehydrogenase (NADP+): SEQ_1666.

This pathway is Inositol phosphate metabolism - Streptococcus equi subsp. equi 4047.
KEGG pathway seu00562
Class: Metabolism > Carbohydrate metabolism
